One subsystem of Erythranthe_guttata_SEED_model (dengxiao01/model_contorl), a genome-scale metabolic model of Erythranthe guttata: 21 reactions and 21 genes.
The model file names no subsystems; reactions are grouped by the subsystem or pathway that their identifiers have in BiGG, VMH, KEGG or MetaCyc, so a group may be only a fragment of its pathway.

reaction | equation | compartment | EC | gene rule | PMID
L-Tyrosine:2-oxoglutarate aminotransferase | 2-Oxoglutarate + L-Tyrosine <-> L-Glutamate + p-hydroxyphenylpyruvate | cytosol_0 | 2.6.1.1, 2.6.1.5, 2.6.1.57 | Migut.L00103.1 or Migut.H02142.1 or Migut.K00507.1 or Migut.H02387.1 or Migut.E01514.1 or Migut.A00003.1 | -
4 Hydroxyphenylpyruvate oxygen oxidoreductase hydroxylating decarboxylating | O2 + p-hydroxyphenylpyruvate -> CO2 + Homogentisate | cytosol_0 | 1.13.11.27 | Migut.M00071.1 | -
L-Tyrosine:2-oxoglutarate aminotransferase | 2-Oxoglutarate + L-Tyrosine <-> L-Glutamate + p-hydroxyphenylpyruvate | stroma_0 | 2.6.1.1, 2.6.1.5, 2.6.1.57 | (Migut.L00103.1 or Migut.H02142.1 or Migut.K00507.1 or Migut.H02387.1 or Migut.E01514.1 or Migut.A00003.1) or (Migut.M00158.1 or Migut.M00778.1) | -
4 Hydroxyphenylpyruvate oxygen oxidoreductase hydroxylating decarboxylating d0 | O2 + p-hydroxyphenylpyruvate -> CO2 + Homogentisate | stroma_0 | 1.13.11.27 | Migut.M00071.1 | -
all-trans-nonaprenyl-diphosphate:homogentisate nonaprenyltransferase(decarboxylating) | Homogentisate + Solanesyl diphosphate -> CO2 + PPi + 2-Methyl-6-solanyl-1,4-benzoquinol | stroma_0 | 2.5.1.-, 2.5.1.117 | Migut.J01880.1 | -
L-Tyrosine:2-oxoglutarate aminotransferase | 2-Oxoglutarate + L-Tyrosine <-> L-Glutamate + p-hydroxyphenylpyruvate | mitochondria_0 | 2.6.1.1, 2.6.1.5, 2.6.1.57 | Migut.L00103.1 or Migut.H02142.1 or Migut.K00507.1 or Migut.H02387.1 or Migut.E01514.1 or Migut.A00003.1 | -
L-Tyrosine:2-oxoglutarate aminotransferase | 2-Oxoglutarate + L-Tyrosine <-> L-Glutamate + p-hydroxyphenylpyruvate | peroxisome_0 | 2.6.1.1, 2.6.1.5, 2.6.1.57 | Migut.L00103.1 or Migut.H02142.1 or Migut.K00507.1 or Migut.H02387.1 or Migut.E01514.1 or Migut.A00003.1 | -
Chorismate hydroxymutase | Chorismate <-> Isochorismate | stroma_0 | 5.4.4.2, 5.4.99.6 | unknown gene | -
2 succinyl 5 enolpyruvyl 6 hydroxy 3 cyclohexene 1 carboxylate synthase d0 | 2-Oxoglutarate + H+ + Isochorismate -> CO2 + 2-Succinyl-5-enolpyruvyl-6-hydroxy-3-cyclohexene-1-carboxylate | stroma_0 | 2.2.1.9 | unknown gene | -
2-succinyl-6-hydroxy-2,4-cyclohexadiene-1-carboxylate synthase | 2-Succinyl-5-enolpyruvyl-6-hydroxy-3-cyclohexene-1-carboxylate -> Pyruvate + SHCHC | stroma_0 | 4.2.99.20 | unknown gene | -
1R 6R 6 hydroxy 2 succinylcyclohexa 2 4 diene 1 carboxylate hydrolyase 2 succinylbenzoate forming d0 | SHCHC -> H2O + Succinylbenzoate | stroma_0 | 4.2.1.113 | unknown gene | -
trans-cinnamate,NADPH:oxygen oxidoreductase (4-hydroxylating) | NADPH + O2 + H+ + (E)-Cinnamate -> H2O + NADP + 4-Coumarate | cytosol_0 | 1.14.13.11 | Migut.D00816.1 or Migut.N00729.1 or Migut.N00728.1 or Migut.N00725.1 or Migut.N00724.1 | -
4-Coumarate:CoA ligase (AMP-forming) | ATP + CoA + 4-Coumarate -> PPi + AMP + H+ + 4-Coumaroyl-CoA | cytosol_0 | 6.2.1.12 | Migut.F00944.1 or Migut.F00095.1 or Migut.I00644.1 or Migut.D01162.1 | -
R08767 | H2O + NAD + CoA + 4-Coumaroyl-CoA <-> NADH + Acetyl-CoA + 4-Hydroxybenzoyl-CoA | cytosol_0 | - | unknown gene | -
4-Hydroxybenzoyl-CoA hydrolase | H2O + 4-Hydroxybenzoyl-CoA -> CoA + 2 H+ + 4-Hydroxybenzoate | cytosol_0 | 3.1.2.23 | unknown gene | -
trans-cinnamate,NADPH:oxygen oxidoreductase (4-hydroxylating) | NADPH + O2 + H+ + (E)-Cinnamate -> H2O + NADP + 4-Coumarate | endoplasmic_Reticulum_0 | 1.14.13.11 | Migut.D00816.1 or Migut.N00729.1 or Migut.N00728.1 or Migut.N00725.1 or Migut.N00724.1 | -
4 2 carboxyphenyl 4 oxobutanoyl CoA dehydratase cyclizing d0 | H+ + Succinylbenzoyl-CoA -> H2O + 1,4-Dihydroxy-2-naphthoyl-CoA | stroma_0 | 4.1.3.36 | Migut.E00173.1 | -
1 4 dihydroxy 2 naphthoyl CoA hydrolase d0 | H2O + 1,4-Dihydroxy-2-naphthoyl-CoA -> CoA + H+ + 1-4-Dihydroxy-2-naphthoate | stroma_0 | 3.1.2.28 | unknown gene | -
4 2 carboxyphenyl 4 oxobutanoyl CoA dehydratase cyclizing x0 | H+ + Succinylbenzoyl-CoA -> H2O + 1,4-Dihydroxy-2-naphthoyl-CoA | peroxisome_0 | 4.1.3.36 | Migut.E00173.1 | -
1 4 dihydroxy 2 naphthoyl CoA hydrolase x0 | H2O + 1,4-Dihydroxy-2-naphthoyl-CoA -> CoA + H+ + 1-4-Dihydroxy-2-naphthoate | peroxisome_0 | 3.1.2.28 | unknown gene | -
solanesyl-diphosphate:4-hydroxybenzoate nonaprenyltransferase | 4-Hydroxybenzoate + Solanesyl diphosphate -> PPi + H+ + Nonaprenyl-4-hydroxybenzoate | mitochondria_0 | 2.5.1.39 | Migut.I00018.1 | -

Subsystem: Ubiquinone and other terpenoid-quinone biosynthesis